MetaCyc:L-arginine biosynthesis I (via L-ornithine) in an organism or community that the file does not name
Subsystem of Model Exported from COBRA Toolbox (emilpaulitz/PCM), a genome-scale metabolic model of an organism or community that the file does not name. It holds 6 reactions and 5 genes.

- H2O, water + 2 Adenosine 5-triphosphate + Glutamine + Bicarbonate + 3.20594 prot_G00370 + 1.25706 prot_G00704 => 2 Adenosine 5-diphosphate + Orthophosphate + Glutamate + 2 H+, proton + Carbamoyl phosphate in the chloroplast. CBP synthase (EC 6.3.5.5), encoded by ATBur_0_1G36520 and ATBur_0_3G36790. Rhea 18633, 18634; KEGG R00575; MetaNetX MNXR96485.
- L-Arginine + 2 H+, proton + Fumarate + 0.00456731 prot_G01333 => N-(L-Arginino)succinate in the chloroplast. 2-(Nomega-L-arginino)succinate arginine-lyase (fumarate-forming) (reversible) (EC 4.3.2.1), encoded by ATBur_0_5G19250. Rhea 24020, 24021; KEGG R01086; MetaNetX MNXR138059.
- N-(L-Arginino)succinate + 0.00456731 prot_G01333 => L-Arginine + 2 H+, proton + Fumarate in the chloroplast. 2-(Nomega-L-arginino)succinate arginine-lyase (fumarate-forming) (EC 4.3.2.1), encoded by ATBur_0_5G19250. Rhea 24020, 24021; KEGG R01086; MetaNetX MNXR138059.
- L-Ornithine + Carbamoyl phosphate + 0.0126741 prot_G00207 => Orthophosphate + L-Citrulline in the chloroplast. Carbamoyl-phosphate:L-ornithine carbamoyltransferase (EC 2.1.3.3), encoded by ATBur_0_1G67400. Rhea 19513, 19514; KEGG R01398; MetaNetX MNXR102137.
- Orthophosphate + L-Citrulline + 0.105617 prot_G00207 => L-Ornithine + Carbamoyl phosphate in the chloroplast. Carbamoyl-phosphate:L-ornithine carbamoyltransferase (reversible) (EC 2.1.3.3), encoded by ATBur_0_1G67400. Rhea 19513, 19514; KEGG R01398; MetaNetX MNXR102137.
- Adenosine 5-triphosphate + Aspartate + L-Citrulline + 0.723346 prot_G00979 => Adenosine 5-monophosphate + Diphosphate, Pyrophosphate + N-(L-Arginino)succinate in the chloroplast. L-Citrulline:L-aspartate ligase (AMP-forming) (EC 6.3.4.5), encoded by ATBur_0_4G31930. Rhea 10932, 10933; KEGG R01954; MetaNetX MNXR138060.